Metabolic pathways - Mycobacteroides saopaulense (part 6 of 8)
KEGG pathway msao01100
Organism: Mycobacteroides saopaulense (Prokaryotes > Bacteria > Actinomycetota > Mycobacteroides)
Projected from a reference pathway through KEGG orthologs, so not all of it need apply to this organism.

## Further reactions
* L-4-Hydroxyphenylglycine + L-Arginine + L-Serine <=> Nocardicin G. 5 ATP + 3 L-4-Hydroxyphenylglycine + L-Arginine + L-Serine + H2O <=> 5 AMP + 5 Diphosphate + Nocardicin G + L-4-Hydroxyphenylglycyl-L-arginine (R10880). Catalysed by MbtH protein: MYCSP_09685.
* Adenosine <=> Inosine. Adenosine + H2O <=> Inosine + Ammonia (R01560, EC 3.5.4.4). Catalysed by adenosine deaminase: MYCSP_16925; purine-nucleoside/S-methyl-5'-thioadenosine phosphorylase / adenosine deaminase: MYCSP_08840.
* Inosine <=> Hypoxanthine. Inosine + Orthophosphate <=> Hypoxanthine + alpha-D-Ribose 1-phosphate (R01863, EC 2.4.2.1). Catalysed by purine-nucleoside phosphorylase: MYCSP_16865; purine-nucleoside/S-methyl-5'-thioadenosine phosphorylase / adenosine deaminase: MYCSP_08840.
* Thiamin monophosphate <=> Thiamine. Thiamin monophosphate + H2O <=> Thiamine + Orthophosphate (R02135, EC 3.1.3.1, 3.1.3.100). Catalysed by alkaline phosphatase: MYCSP_00410; ribosome biogenesis GTPase / thiamine phosphate phosphatase: MYCSP_16425.
* 2-trans,6-trans-Farnesal <=> Farnesoic acid. 2-trans,6-trans-Farnesal + NAD+ + H2O <=> Farnesoic acid + NADH + H+ (R08146, EC 1.2.1.3). Catalysed by aldehyde dehydrogenase (NAD+): MYCSP_05380, MYCSP_20905, MYCSP_21480.
* Maleic acid <=> Fumarate (R01087, EC 5.2.1.1). Catalysed by maleate isomerase: MYCSP_20610.
* Starch <=> Maltodextrin. Starch + n H2O <=> (n+1) Maltodextrin (R11261, EC 3.2.1.68). Catalysed by isoamylase: MYCSP_11955.
* L-Threonine <=> 2-Oxobutanoate. L-Threonine <=> 2-Oxobutanoate + Ammonia (R00996, EC 4.3.1.19). Catalysed by threonine dehydratase: MYCSP_05290, MYCSP_11960.
* Propanoyl-CoA <=> Propenoyl-CoA. Propanoyl-CoA + Oxygen <=> Propenoyl-CoA + Hydrogen peroxide (R12356, EC 1.3.3.6). Catalysed by acyl-CoA oxidase: MYCSP_16490.
* 3-Oxopropanoate <=> Acetyl-CoA. 3-Oxopropanoate + CoA + NAD+ <=> Acetyl-CoA + CO2 + NADH + H+ (R00705, EC 1.2.1.18, 1.2.1.27). Catalysed by malonate-semialdehyde dehydrogenase (acetylating) / methylmalonate-semialdehyde dehydrogenase: MYCSP_05240.
* 3-Oxopropanoate <=> Acetyl-CoA. 3-Oxopropanoate + CoA + NADP+ <=> Acetyl-CoA + CO2 + NADPH + H+ (R00706, EC 1.2.1.18). Catalysed by malonate-semialdehyde dehydrogenase (acetylating) / methylmalonate-semialdehyde dehydrogenase: MYCSP_05240.
* L-Serine <=> Pyruvate. L-Serine <=> Pyruvate + Ammonia (R00220, EC 4.3.1.19). Catalysed by threonine dehydratase: MYCSP_05290, MYCSP_11960.
* 3-Aminopropanal <=> beta-Alanine. 3-Aminopropanal + NAD+ + H2O <=> beta-Alanine + NADH + H+ (R00904, EC 1.2.1.3). Catalysed by aldehyde dehydrogenase (NAD+): MYCSP_05380, MYCSP_20905, MYCSP_21480.
* L-Aspartate <=> (2S)-2-Nitrobutanedioate. L-Aspartate + 3 NADPH + 3 H+ + 3 Oxygen <=> (2S)-2-Nitrobutanedioate + 3 NADP+ + 4 H2O (R12907, EC 1.14.13.248). Catalysed by L-aspartate N-monooxygenase (nitrosuccinate-forming): MYCSP_01260.
* (2S)-2-Nitrobutanedioate <=> Nitrite. (2S)-2-Nitrobutanedioate <=> Fumarate + Nitrite (R12947, EC 4.3.99.5). Catalysed by nitrosuccinate lyase: MYCSP_01265.
* 8-Amino-7-(carboxyamino)nonanoate <=> Dethiobiotin. 8-Amino-7-(carboxyamino)nonanoate + ATP <=> Dethiobiotin + ADP + Orthophosphate (R12934, EC 6.3.3.3). Catalysed by dethiobiotin synthetase: MYCSP_11935.
* D-Glucose 1-phosphate <=> CDP-glucose. CTP + D-Glucose 1-phosphate <=> Diphosphate + CDP-glucose (R00956, EC 2.7.7.33). Catalysed by glucose-1-phosphate cytidylyltransferase: MYCSP_11605.
* 1D-myo-Inositol 3-phosphate <=> myo-Inositol. 1D-myo-Inositol 3-phosphate + H2O <=> myo-Inositol + Orthophosphate (R01187, EC 3.1.3.25). Catalysed by myo-inositol-1(or 4)-monophosphatase: MYCSP_11805, MYCSP_13580.
* Glycerone <=> Glycerone phosphate. ATP + Glycerone <=> ADP + Glycerone phosphate (R01011, EC 2.7.1.29). Catalysed by triose/dihydroxyacetone kinase / FAD-AMP lyase (cyclizing): MYCSP_00890.
* L-Arginine <=> Agmatine. L-Arginine <=> Agmatine + CO2 (R00566, EC 4.1.1.19). Catalysed by arginine decarboxylase: MYCSP_10360.
* N4-Acetylaminobutanal <=> 4-Acetamidobutanoate. N4-Acetylaminobutanal + NAD+ + H2O <=> 4-Acetamidobutanoate + NADH + H+ (R05050, EC 1.2.1.3). Catalysed by aldehyde dehydrogenase (NAD+): MYCSP_05380, MYCSP_20905, MYCSP_21480.
* 2-Oxo-2,3-dihydrofuran-5-acetate <=> 3-Oxoadipate. 2-Oxo-2,3-dihydrofuran-5-acetate + H2O <=> 3-Oxoadipate (R02991, EC 3.1.1.24). Catalysed by 3-oxoadipate enol-lactonase: MYCSP_01520.
* 1-Acyl-sn-glycerol 3-phosphate <=> Phosphatidate. Phosphatidate + CoA <=> 1-Acyl-sn-glycerol 3-phosphate + Acyl-CoA (R02241, EC 2.3.1.51). Catalysed by 1-acyl-sn-glycerol-3-phosphate acyltransferase: MYCSP_08710.
* 1,2-Diacyl-sn-glycerol <=> Triacylglycerol. Triacylglycerol + CoA <=> 1,2-Diacyl-sn-glycerol + Acyl-CoA (R02251, EC 2.3.1.20). Catalysed by wax synthase / diacylglycerol O-acyltransferase: MYCSP_02120, MYCSP_08330, MYCSP_16445, MYCSP_21160; diacylglycerol O-acyltransferase / trehalose O-mycolyltransferase / mycolyltransferase Ag85: MYCSP_00795, MYCSP_00800, MYCSP_00805, MYCSP_13895.
* 2,5-Dioxopentanoate <=> 2-Oxoglutarate. 2,5-Dioxopentanoate + NADP+ + H2O <=> 2-Oxoglutarate + NADPH + H+ (R00264, EC 1.2.1.3). Catalysed by aldehyde dehydrogenase (NAD+): MYCSP_05380, MYCSP_20905, MYCSP_21480.
* 1-Acylglycerol <=> Glycerol. 1-Acylglycerol + H2O <=> Glycerol + Fatty acid (R01351, EC 3.1.1.23). Catalysed by acylglycerol lipase: MYCSP_21210.
* alpha-D-Glucose 6-phosphate <=> D-Glucose 1-phosphate. D-Glucose 1-phosphate <=> alpha-D-Glucose 6-phosphate (R00959, EC 5.4.2.2). Catalysed by phosphoglucomutase: MYCSP_15880.
* Benzyl alcohol <=> Benzaldehyde. Benzyl alcohol + NAD+ <=> Benzaldehyde + NADH + H+ (R01763, EC 1.1.1.90). Catalysed by aryl-alcohol dehydrogenase: MYCSP_20490.
* L-Arogenate <=> L-Phenylalanine. L-Arogenate <=> L-Phenylalanine + H2O + CO2 (R00691, EC 4.2.1.51). Catalysed by prephenate dehydratase: MYCSP_00615.
* L-Glutamate 5-semialdehyde <=> L-Glutamate. L-Glutamate 5-semialdehyde + NADP+ + H2O <=> L-Glutamate + NADPH + H+ (R13148, EC 1.2.1.88). Catalysed by 1-pyrroline-5-carboxylate dehydrogenase: MYCSP_05865.
* O-Acetyl-L-serine + Hydrogen sulfide <=> L-Cysteine. O-Acetyl-L-serine + Hydrogen sulfide <=> L-Cysteine + Acetate (R00897, EC 2.5.1.47). Catalysed by cysteine synthase: MYCSP_01815.
* Betaine aldehyde <=> Betaine. Betaine aldehyde + NAD+ + H2O <=> Betaine + NADH + 2 H+ (R02565, EC 1.2.1.8). Catalysed by betaine-aldehyde dehydrogenase: MYCSP_15175, MYCSP_19680.
* Betaine aldehyde <=> Betaine. Betaine aldehyde + NADP+ + H2O <=> Betaine + NADPH + 2 H+ (R02566, EC 1.2.1.8). Catalysed by betaine-aldehyde dehydrogenase: MYCSP_15175, MYCSP_19680.
* Nitrite <=> Ammonia. Ammonia + 3 NAD+ + 2 H2O <=> Nitrite + 3 NADH + 3 H+ (R00787, EC 1.7.1.15). Catalysed by nitrite reductase (NADH) large subunit: MYCSP_16295; nitrite reductase (NADH) small subunit: MYCSP_16290.
* D-Arginine <=> 5-Guanidino-2-oxopentanoate. D-Arginine + Acceptor + H2O <=> 5-Guanidino-2-oxopentanoate + Ammonia + Reduced acceptor (R11018, EC 1.4.99.6). Catalysed by D-arginine dehydrogenase: MYCSP_22090.
* Hexadecanoic acid <=> Palmitoyl-CoA. ATP + Hexadecanoic acid + CoA <=> AMP + Palmitoyl-CoA + Diphosphate (R01280, EC 6.2.1.3). Catalysed by long-chain-fatty-acid---CoA ligase: MYCSP_08680.
* Ubiquinone + NADH + H+ => Ubiquinol + NAD+. Ubiquinone + NADH + H+ + 4 H+ <=> Ubiquinol + NAD+ + 4 H+ (R11945, EC 7.1.1.2). Catalysed by NADH-quinone oxidoreductase subunit A: MYCSP_09115; NADH-quinone oxidoreductase subunit B: MYCSP_09120; NADH-quinone oxidoreductase subunit C: MYCSP_09125; NADH-quinone oxidoreductase subunit D: MYCSP_09130; NADH-quinone oxidoreductase subunit F: MYCSP_09140; NADH-quinone oxidoreductase subunit G: MYCSP_09145; NADH-quinone oxidoreductase subunit H: MYCSP_09150; NADH-quinone oxidoreductase subunit I: MYCSP_09155; NADH-quinone oxidoreductase subunit J: MYCSP_09160; NADH-quinone oxidoreductase subunit K: MYCSP_09165; NADH-quinone oxidoreductase subunit L: MYCSP_09170; NADH-quinone oxidoreductase subunit M: MYCSP_09175; NADH-quinone oxidoreductase subunit N: MYCSP_09180.
* D-Ribose 5-phosphate <=> 5-Phospho-alpha-D-ribose 1-diphosphate. ATP + D-Ribose 5-phosphate <=> AMP + 5-Phospho-alpha-D-ribose 1-diphosphate (R01049, EC 2.7.6.1). Catalysed by ribose-phosphate pyrophosphokinase: MYCSP_04985.
* D-Ribose 5-phosphate + D-Glyceraldehyde 3-phosphate + L-Glutamine <=> Pyridoxal phosphate. D-Ribose 5-phosphate + D-Glyceraldehyde 3-phosphate + L-Glutamine <=> Pyridoxal phosphate + L-Glutamate + 3 H2O + Orthophosphate (R10089, EC 4.3.3.6). Catalysed by pyridoxal 5'-phosphate synthase pdxS subunit: MYCSP_13015; pyridoxal 5'-phosphate synthase pdxT subunit: MYCSP_13005.
* 2-Oxoadipate <=> Glutaryl-CoA. 2-Oxoadipate + CoA + NAD+ <=> Glutaryl-CoA + CO2 + NADH + H+ (R01933, EC 1.2.1.-). Catalysed by dihydrolipoyl dehydrogenase: MYCSP_19305.
* Malonyl-[acyl-carrier protein] + Hexadecanoyl-[acp] <=> 3-Oxostearoyl-[acp]. Hexadecanoyl-[acp] + Malonyl-[acyl-carrier protein] <=> 3-Oxostearoyl-[acp] + Acyl-carrier protein + CO2 (R07762, EC 2.3.1.-). Catalysed by fatty acid synthase, bacteria type: MYCSP_06750.
* 3-Oxostearoyl-[acp] <=> (3R)-3-Hydroxyoctadecanoyl-[acyl-carrier protein]. 3-Oxostearoyl-[acp] + NADPH + H+ <=> (3R)-3-Hydroxyoctadecanoyl-[acyl-carrier protein] + NADP+ (R07763, EC 1.1.1.100, 2.3.1.-). Catalysed by 3-oxoacyl-[acyl-carrier protein] reductase: MYCSP_02560, MYCSP_03430, MYCSP_04000, MYCSP_06985, MYCSP_12710, fabG; fatty acid synthase, bacteria type: MYCSP_06750.
* (3R)-3-Hydroxyoctadecanoyl-[acyl-carrier protein] <=> (2E)-Octadecenoyl-[acp]. (3R)-3-Hydroxyoctadecanoyl-[acyl-carrier protein] <=> (2E)-Octadecenoyl-[acp] + H2O (R07764, EC 2.3.1.-). Catalysed by fatty acid synthase, bacteria type: MYCSP_06750.
* (2E)-Octadecenoyl-[acp] <=> Octadecanoyl-[acyl-carrier protein]. (2E)-Octadecenoyl-[acp] + NADH + H+ <=> Octadecanoyl-[acyl-carrier protein] + NAD+ (R07765, EC 1.3.1.9, 2.3.1.-). Catalysed by enoyl-[acyl-carrier protein] reductase II: MYCSP_18565; fatty acid synthase, bacteria type: MYCSP_06750.
* Retinol <=> Retinal. Retinol + NAD+ <=> Retinal + NADH + H+ (R02124, EC 1.1.1.1). Catalysed by S-(hydroxymethyl)glutathione dehydrogenase / alcohol dehydrogenase: MYCSP_21255; alcohol dehydrogenase, propanol-preferring: MYCSP_10165.
* CoA <=> Acyl-carrier protein. CoA + Apo-[acyl-carrier protein] <=> Adenosine 3',5'-bisphosphate + Acyl-carrier protein (R01625, EC 2.7.8.7). Catalysed by holo-[acyl-carrier protein] synthase: MYCSP_06755.
* Hexadecanoyl-[acp] <=> Hexadecenoyl-[acyl-carrier protein]. Hexadecanoyl-[acp] + 2 Reduced ferredoxin + Oxygen + 2 H+ <=> Hexadecenoyl-[acyl-carrier protein] + 2 Oxidized ferredoxin + 2 H2O (R08161, EC 1.14.19.2). Catalysed by acyl-[acyl-carrier protein] desaturase: MYCSP_03330, MYCSP_09230, MYCSP_15310, MYCSP_20315, MYCSP_20550; acyl-[acyl-carrier protein] desaturase: MYCSP_05450.
* Hexadecanoyl-[acp] <=> Palmitoyl-CoA. Hexadecanoyl-[acp] + CoA <=> Palmitoyl-CoA + Acyl-carrier protein (R10700, EC 2.3.1.-). Catalysed by fatty acid synthase, bacteria type: MYCSP_06750.
* Acetoacetyl-CoA <=> Acetoacetate. ATP + Acetoacetate + CoA <=> AMP + Diphosphate + Acetoacetyl-CoA (R01357, EC 6.2.1.16). Catalysed by acetoacetyl-CoA synthetase: MYCSP_20450.
* Acetoacetyl-CoA <=> (S)-3-Hydroxybutanoyl-CoA. (S)-3-Hydroxybutanoyl-CoA + NADP+ <=> Acetoacetyl-CoA + NADPH + H+ (R01976, EC 1.1.1.157). Catalysed by 3-hydroxybutyryl-CoA dehydrogenase: MYCSP_19115.
* (S)-3-Hydroxybutanoyl-CoA <=> (R)-3-Hydroxybutanoyl-CoA (R03276, EC 5.1.2.3). Catalysed by 3-hydroxyacyl-CoA dehydrogenase / enoyl-CoA hydratase / 3-hydroxybutyryl-CoA epimerase: MYCSP_03540.
* 3-Oxopropanoate <=> beta-Alanine. beta-Alanine + 2-Oxoglutarate <=> 3-Oxopropanoate + L-Glutamate (R00908, EC 2.6.1.19, 2.6.1.55). Catalysed by 4-aminobutyrate aminotransferase: MYCSP_20630; 4-aminobutyrate aminotransferase / (S)-3-amino-2-methylpropionate transaminase / 5-aminovalerate transaminase: MYCSP_19700; taurine---2-oxoglutarate transaminase: MYCSP_07755.
* Propanoyl-CoA <=> Propanoyl phosphate. Propanoyl-CoA + Orthophosphate <=> Propanoyl phosphate + CoA (R00921, EC 2.3.1.8). Catalysed by phosphate acetyltransferase: MYCSP_19805.
* Propanoyl-CoA <=> 2-Methylacetoacetyl-CoA. Propanoyl-CoA + Acetyl-CoA <=> CoA + 2-Methylacetoacetyl-CoA (R00927, EC 2.3.1.16). Catalysed by acetyl-CoA acyltransferase: MYCSP_01660, MYCSP_03840, MYCSP_04240, MYCSP_08075, MYCSP_15905.
* Propanoyl-CoA <=> Enzyme N6-(S-propyldihydrolipoyl)lysine. Propanoyl-CoA + Enzyme N6-(dihydrolipoyl)lysine <=> CoA + Enzyme N6-(S-propyldihydrolipoyl)lysine (R10998, EC 2.3.1.168). Catalysed by 2-oxoisovalerate dehydrogenase E2 component (dihydrolipoyl transacylase): MYCSP_22475.
* 2,5-Dichloro-4-oxohex-2-enedioate <=> 2,5-Dichloro-carboxymethylenebut-2-en-4-olide. 2,5-Dichloro-carboxymethylenebut-2-en-4-olide + H2O <=> 2,5-Dichloro-4-oxohex-2-enedioate (R06835, EC 3.1.1.45). Catalysed by carboxymethylenebutenolidase: MYCSP_14495, MYCSP_14885, MYCSP_16715.
* L-Glutamate <=> L-Glutamine. L-Glutamine + H2O <=> L-Glutamate + Ammonia (R00256, EC 3.5.1.2, 6.3.5.5). Catalysed by carbamoyl-phosphate synthase large subunit: carB; carbamoyl-phosphate synthase small subunit: MYCSP_12610; phosphoribosylformylglycinamidine synthase subunit PurQ / glutaminase: MYCSP_03045.
* L-Glutamate <=> D-Glutamate (R00260, EC 5.1.1.3). Catalysed by glutamate racemase: MYCSP_06590.
* 2-Oxoglutarate <=> L-Glutamate. 2 L-Glutamate + NADP+ <=> L-Glutamine + 2-Oxoglutarate + NADPH + H+ (R00114, EC 1.4.1.13). Catalysed by glutamate synthase (NADPH) large chain: MYCSP_00430, MYCSP_10540; glutamate synthase (NADPH) small chain: gltD.
* L-Glutamate <=> (S)-1-Pyrroline-5-carboxylate. (S)-1-Pyrroline-5-carboxylate + NAD+ + 2 H2O <=> L-Glutamate + NADH + H+ (R00707, EC 1.2.1.88). Catalysed by 1-pyrroline-5-carboxylate dehydrogenase: MYCSP_05865.
* 2-Oxoglutarate <=> L-Glutamate. L-Glutamate + NAD+ + H2O <=> 2-Oxoglutarate + Ammonia + NADH + H+ (R00243, EC 1.4.1.2). Catalysed by glutamate dehydrogenase: MYCSP_07045.
* L-erythro-4-Hydroxyglutamate <=> L-1-Pyrroline-3-hydroxy-5-carboxylate. L-1-Pyrroline-3-hydroxy-5-carboxylate + NAD+ + 2 H2O <=> L-erythro-4-Hydroxyglutamate + NADH + H+ (R04444, EC 1.2.1.88). Catalysed by 1-pyrroline-5-carboxylate dehydrogenase: MYCSP_05865.
* L-erythro-4-Hydroxyglutamate <=> L-1-Pyrroline-3-hydroxy-5-carboxylate. L-1-Pyrroline-3-hydroxy-5-carboxylate + NADP+ + 2 H2O <=> L-erythro-4-Hydroxyglutamate + NADPH + H+ (R04445, EC 1.2.1.88). Catalysed by 1-pyrroline-5-carboxylate dehydrogenase: MYCSP_05865.
* L-erythro-4-Hydroxyglutamate <=> L-4-Hydroxyglutamate semialdehyde. L-erythro-4-Hydroxyglutamate + NADH + H+ <=> L-4-Hydroxyglutamate semialdehyde + NAD+ + H2O (R05051, EC 1.2.1.88). Catalysed by 1-pyrroline-5-carboxylate dehydrogenase: MYCSP_05865.
* Glyoxylate <=> Glycolate. Glycolate + Acceptor <=> Glyoxylate + Reduced acceptor (R00476, EC 1.1.99.14). Catalysed by glycolate dehydrogenase FAD-linked subunit: MYCSP_06190.
* (S)-Lactate <=> Acetate. (S)-Lactate + Oxygen <=> Acetate + CO2 + H2O (R00319, EC 1.13.12.4). Catalysed by lactate 2-monooxygenase: MYCSP_09070.
* Acetate <=> Acetyl adenylate. ATP + Acetate <=> Diphosphate + Acetyl adenylate (R00316, EC 6.2.1.1). Catalysed by acetyl-CoA synthetase: MYCSP_01905, MYCSP_12435.
* Acetyl adenylate <=> Acetyl-CoA. Acetyl adenylate + CoA <=> AMP + Acetyl-CoA (R00236, EC 6.2.1.1). Catalysed by acetyl-CoA synthetase: MYCSP_01905, MYCSP_12435.
* Acetaldehyde <=> Acetate. Acetaldehyde + NAD+ + H2O <=> Acetate + NADH + H+ (R00710, EC 1.2.1.3). Catalysed by aldehyde dehydrogenase (NAD+): MYCSP_05380, MYCSP_20905, MYCSP_21480.
* Acetaldehyde <=> Acetate. Acetaldehyde + NADP+ + H2O <=> Acetate + NADPH + H+ (R00711, EC 1.2.1.-). Catalysed by aldehyde dehydrogenase: MYCSP_04100, MYCSP_12425.
* (R)-Lactate <=> Methylglyoxal. (R)-Lactate <=> Methylglyoxal + H2O (R09796, EC 4.2.1.130). Catalysed by D-lactate dehydratase / protein deglycase: MYCSP_08415.
* Acetyl phosphate <=> Acetate. Acetyl phosphate + H2O <=> Acetate + Orthophosphate (R00317, EC 3.6.1.7). Catalysed by acylphosphatase: MYCSP_14795.
* Pyruvate <=> L-Cysteine. L-Cysteine + H2O <=> Hydrogen sulfide + Pyruvate + Ammonia (R00782, EC 4.4.1.1). Catalysed by cystathionine gamma-lyase: MYCSP_14975.
* L-Cystine <=> Thiocysteine. L-Cystine + H2O <=> Pyruvate + Ammonia + Thiocysteine (R02408, EC 4.4.1.1). Catalysed by cystathionine gamma-lyase: MYCSP_14975.
* D-Alanine <=> D-Alanyl-D-alanine. ATP + 2 D-Alanine <=> ADP + Orthophosphate + D-Alanyl-D-alanine (R01150, EC 6.3.2.4). Catalysed by D-alanine-D-alanine ligase: MYCSP_14970.
* Pyruvate <=> Mercaptopyruvate. Mercaptopyruvate + Thioredoxin <=> Hydrogen sulfide + Pyruvate + Thioredoxin disulfide (R03105, EC 2.8.1.2). Catalysed by thiosulfate/3-mercaptopyruvate sulfurtransferase: MYCSP_00370, MYCSP_03260, MYCSP_16770.
* Pyruvate <=> Acetate. Pyruvate + Ubiquinone + H2O <=> Acetate + Ubiquinol + CO2 (R03145, EC 1.2.5.1). Catalysed by pyruvate dehydrogenase (quinone): MYCSP_10355.
* L-Cysteine + [Enzyme]-cysteine <=> [Enzyme]-S-sulfanylcysteine. [Enzyme]-cysteine + L-Cysteine <=> [Enzyme]-S-sulfanylcysteine + L-Alanine (R07460, EC 2.8.1.7). Catalysed by cysteine desulfurase: MYCSP_15340, MYCSP_21760.
* 3-Sulfino-L-alanine <=> Hypotaurine. 3-Sulfino-L-alanine <=> Hypotaurine + CO2 (R02466, EC 4.1.1.15). Catalysed by glutamate decarboxylase: MYCSP_17255.
* Taurine <=> L-Cysteate. L-Cysteate <=> Taurine + CO2 (R01682, EC 4.1.1.15). Catalysed by glutamate decarboxylase: MYCSP_17255.
* Taurine <=> Sulfoacetaldehyde. Taurine + 2-Oxoglutarate <=> Sulfoacetaldehyde + L-Glutamate (R01684, EC 2.6.1.55). Catalysed by taurine---2-oxoglutarate transaminase: MYCSP_07755.
* Phosphoenolpyruvate <=> Pyruvate. Nucleoside triphosphate + Pyruvate <=> NDP + Phosphoenolpyruvate (R02320, EC 2.7.1.40). Catalysed by pyruvate kinase: MYCSP_11725.
* Phosphoenolpyruvate <=> Enolpyruvoyl-2-diphospho-5'-guanosine. Phosphoenolpyruvate + GTP <=> Enolpyruvoyl-2-diphospho-5'-guanosine + Diphosphate (R12646, EC 2.7.7.105). Catalysed by 2-phospho-L-lactate/phosphoenolpyruvate guanylyltransferase: MYCSP_14985.
* Enolpyruvoyl-2-diphospho-5'-guanosine <=> Dehydro coenzyme F420-0. Enolpyruvoyl-2-diphospho-5'-guanosine + 7,8-Didemethyl-8-hydroxy-5-deazariboflavin <=> GMP + Dehydro coenzyme F420-0 (R12648, EC 2.7.8.28). Catalysed by LPPG:FO 2-phospho-L-lactate transferase: MYCSP_16595.
* Dehydro coenzyme F420-0 <=> Coenzyme F420-0. Coenzyme F420-0 + FMN <=> Dehydro coenzyme F420-0 + Reduced FMN (R12720, EC 1.3.8.17). Catalysed by dehydro coenzyme F420 reductase / coenzyme F420-0:L-glutamate ligase / coenzyme F420-1:gamma-L-glutamate ligase: MYCSP_16600.
* Oxaloacetate <=> L-Aspartate. L-Aspartate + H2O + Oxygen <=> Oxaloacetate + Ammonia + Hydrogen peroxide (R00357, EC 1.4.3.16). Catalysed by L-aspartate oxidase: MYCSP_11870.
* 2-Oxoglutarate <=> Succinyl-CoA. 2-Oxoglutarate + CoA + NAD+ <=> Succinyl-CoA + CO2 + NADH + H+ (R08549, EC 1.2.1.105). Catalysed by dihydrolipoyl dehydrogenase: MYCSP_19305; multifunctional 2-oxoglutarate metabolism enzyme: kgd.
* D-Glutamate <=> D-Glutamine. D-Glutamine + H2O <=> D-Glutamate + Ammonia (R01579, EC 3.5.1.2). Catalysed by phosphoribosylformylglycinamidine synthase subunit PurQ / glutaminase: MYCSP_03045.
* Lanosterol <=> 4,4-Dimethyl-5alpha-cholesta-8,14,24-trien-3beta-ol. Lanosterol + 6 Reduced ferredoxin + 6 H+ + 3 Oxygen <=> 4,4-Dimethyl-5alpha-cholesta-8,14,24-trien-3beta-ol + Formate + 6 Oxidized ferredoxin + 4 H2O (R12323, EC 1.14.15.36). Catalysed by sterol 14alpha-demethylase: MYCSP_05360.
* 2-Methylpropanoyl-CoA <=> 2-Methylprop-2-enoyl-CoA. 2-Methylpropanoyl-CoA + Acceptor <=> 2-Methylprop-2-enoyl-CoA + Reduced acceptor (R02661, EC 1.3.8.5, 1.3.8.7). Catalysed by acyl-CoA dehydrogenase: MYCSP_01070, MYCSP_01415, MYCSP_04660, MYCSP_08070, MYCSP_16100, MYCSP_16135, MYCSP_16735, MYCSP_22455; short-chain 2-methylacyl-CoA dehydrogenase: MYCSP_21130.
* 2-Methylprop-2-enoyl-CoA <=> (S)-3-Hydroxyisobutyryl-CoA. 2-Methylprop-2-enoyl-CoA + H2O <=> (S)-3-Hydroxyisobutyryl-CoA (R04224, EC 4.2.1.17). Catalysed by enoyl-CoA hydratase: MYCSP_05220, MYCSP_12185, MYCSP_15495; 3-hydroxyacyl-CoA dehydrogenase / enoyl-CoA hydratase / 3-hydroxybutyryl-CoA epimerase: MYCSP_03540.
* (S)-3-Hydroxyisobutyrate <=> (S)-Methylmalonate semialdehyde. (S)-3-Hydroxyisobutyrate + NAD+ <=> (S)-Methylmalonate semialdehyde + NADH + H+ (R05066, EC 1.1.1.31). Catalysed by 3-hydroxyisobutyrate dehydrogenase: MYCSP_05225, MYCSP_20915.
* (S)-Methylmalonate semialdehyde <=> Propanoyl-CoA. (S)-Methylmalonate semialdehyde + CoA + NAD+ <=> Propanoyl-CoA + CO2 + NADH + H+ (R00935, EC 1.2.1.27). Catalysed by malonate-semialdehyde dehydrogenase (acetylating) / methylmalonate-semialdehyde dehydrogenase: MYCSP_05240.
* (S)-Methylmalonate semialdehyde <=> Methylmalonate. (S)-Methylmalonate semialdehyde + NAD+ + H2O <=> Methylmalonate + NADH + H+ (R03869, EC 1.2.1.3). Catalysed by aldehyde dehydrogenase (NAD+): MYCSP_05380, MYCSP_20905, MYCSP_21480.
* (S)-Methylmalonate semialdehyde <=> L-3-Aminoisobutanoate. L-3-Aminoisobutanoate + 2-Oxoglutarate <=> (S)-Methylmalonate semialdehyde + L-Glutamate (R04188, EC 2.6.1.22). Catalysed by 4-aminobutyrate aminotransferase / (S)-3-amino-2-methylpropionate transaminase / 5-aminovalerate transaminase: MYCSP_19700.
* 2-Methylpropanoyl-CoA <=> [Dihydrolipoyllysine-residue (2-methylpropanoyl)transferase] S-(2-methylpropanoyl)dihydrolipoyllysine. 2-Methylpropanoyl-CoA + Enzyme N6-(dihydrolipoyl)lysine <=> CoA + [Dihydrolipoyllysine-residue (2-methylpropanoyl)transferase] S-(2-methylpropanoyl)dihydrolipoyllysine (R02662, EC 2.3.1.168). Catalysed by 2-oxoisovalerate dehydrogenase E2 component (dihydrolipoyl transacylase): MYCSP_22475.
* 2-Phenylacetamide <=> Phenylacetic acid. 2-Phenylacetamide + H2O <=> Phenylacetic acid + Ammonia (R02540, EC 3.5.1.4). Catalysed by amidase: MYCSP_03170, MYCSP_07610, MYCSP_09350, MYCSP_19715.
* L-Phenylalanine <=> 2-Phenylacetamide. L-Phenylalanine + Oxygen <=> 2-Phenylacetamide + CO2 (R00698, EC 1.11.1.21). Catalysed by catalase-peroxidase: MYCSP_10615.
* Mandelonitrile <=> Prunasin. Prunasin + H2O <=> Mandelonitrile + D-Glucose (R02558, EC 3.2.1.21). Catalysed by beta-glucosidase: MYCSP_14540.
* Prunasin <=> Amygdalin. Prunasin + D-Glucose <=> Amygdalin + H2O (R02985, EC 3.2.1.21). Catalysed by beta-glucosidase: MYCSP_14540.
* Quercetin <=> Isoquercitrin. Isoquercitrin + H2O <=> Quercetin + beta-D-Glucose (R13065, EC 3.2.1.21). Catalysed by beta-glucosidase: MYCSP_14540.
* 4-Coumaryl alcohol <=> p-Hydroxyphenyl lignin (R04007, EC 1.11.1.21). Catalysed by catalase-peroxidase: MYCSP_10615.
* Coniferyl alcohol <=> Guaiacyl lignin (R02596, EC 1.11.1.21). Catalysed by catalase-peroxidase: MYCSP_10615.
* Sinapyl alcohol <=> Syringyl lignin (R03919, EC 1.11.1.21). Catalysed by catalase-peroxidase: MYCSP_10615.
* Itaconate <=> Itaconyl-CoA. ATP + Itaconate + CoA <=> ADP + Orthophosphate + Itaconyl-CoA (R02404, EC 6.2.1.5). Catalysed by succinyl-CoA synthetase alpha subunit: MYCSP_04575; succinyl-CoA synthetase beta subunit: MYCSP_04570.
* D-Fructose 6-phosphate <=> D-Fructose 1,6-bisphosphate. Diphosphate + D-Fructose 6-phosphate <=> Orthophosphate + D-Fructose 1,6-bisphosphate (R00764, EC 2.7.1.90). Catalysed by ATP-dependent phosphofructokinase / diphosphate-dependent phosphofructokinase: MYCSP_15215.
* GTP <=> Guanosine 3'-diphosphate 5'-triphosphate. ATP + GTP <=> AMP + Guanosine 3'-diphosphate 5'-triphosphate (R00429, EC 2.7.6.5). Catalysed by GTP diphosphokinase / guanosine-3',5'-bis(diphosphate) 3'-diphosphatase: MYCSP_12935.
* Guanosine 3'-diphosphate 5'-triphosphate <=> Guanosine 3',5'-bis(diphosphate). Guanosine 3'-diphosphate 5'-triphosphate + H2O <=> Guanosine 3',5'-bis(diphosphate) + Orthophosphate (R03409, EC 3.6.1.11, 3.6.1.40). Catalysed by exopolyphosphatase / guanosine-5'-triphosphate,3'-diphosphate pyrophosphatase: MYCSP_05090, MYCSP_18640.
* Guanosine 3',5'-bis(diphosphate) <=> GDP. Guanosine 3',5'-bis(diphosphate) + H2O <=> GDP + Diphosphate (R00336, EC 3.1.7.2). Catalysed by GTP diphosphokinase / guanosine-3',5'-bis(diphosphate) 3'-diphosphatase: MYCSP_12935.
* GDP <=> GTP. GTP + Pyruvate <=> GDP + Phosphoenolpyruvate (R00430, EC 2.7.1.40). Catalysed by pyruvate kinase: MYCSP_11725.
* GTP <=> 3',5'-Cyclic GMP. GTP <=> 3',5'-Cyclic GMP + Diphosphate (R00434, EC 4.6.1.1). Catalysed by adenylate cyclase: MYCSP_02035, MYCSP_21060, MYCSP_22230.
* Guanosine <=> Guanine. Guanosine + H2O <=> Guanine + D-Ribose (R01677, EC 3.2.2.1). Catalysed by purine nucleosidase: MYCSP_17125.
* Guanine <=> GMP. GMP + Diphosphate <=> Guanine + 5-Phospho-alpha-D-ribose 1-diphosphate (R01229, EC 2.4.2.8). Catalysed by hypoxanthine phosphoribosyltransferase: MYCSP_02200.
* Xanthosine <=> Xanthine. Xanthosine + H2O <=> Xanthine + D-Ribose (R02143, EC 3.2.2.1). Catalysed by purine nucleosidase: MYCSP_17125.
* Xanthine <=> Xanthosine 5'-phosphate. Xanthosine 5'-phosphate + Diphosphate <=> Xanthine + 5-Phospho-alpha-D-ribose 1-diphosphate (R02142, EC 2.4.2.8). Catalysed by hypoxanthine phosphoribosyltransferase: MYCSP_02200.
* Xanthosine <=> Xanthine. Xanthosine + Orthophosphate <=> Xanthine + alpha-D-Ribose 1-phosphate (R02297, EC 2.4.2.1). Catalysed by purine-nucleoside phosphorylase: MYCSP_16865.
* dGTP <=> dGMP. dGTP + H2O <=> dGMP + Diphosphate (R01855, EC 3.6.1.-). Catalysed by XTP/dITP diphosphohydrolase: MYCSP_06605.
* dGTP <=> Deoxyguanosine. dGTP + H2O <=> Deoxyguanosine + Triphosphate (R01856, EC 3.1.5.1). Catalysed by dGTPase: MYCSP_07775.
* Deoxyguanosine <=> Guanine. Deoxyguanosine + Orthophosphate <=> Guanine + 2-Deoxy-D-ribose 1-phosphate (R01969, EC 2.4.2.1). Catalysed by purine-nucleoside phosphorylase: MYCSP_16865.
* Dihydrofolate <=> Folate. Dihydrofolate + NAD+ <=> Folate + NADH + H+ (R02235, EC 1.5.1.3). Catalysed by dihydrofolate reductase: MYCSP_13990.
* Folate <=> Tetrahydrofolate. Tetrahydrofolate + 2 NAD+ <=> Folate + 2 NADH + 2 H+ (R00937, EC 1.5.1.3). Catalysed by dihydrofolate reductase: MYCSP_13990.
* Tetrahydrofolate <=> 10-Formyltetrahydrofolate. 10-Formyltetrahydrofolate + H2O <=> Formate + Tetrahydrofolate (R00944, EC 3.5.1.10). Catalysed by formyltetrahydrofolate deformylase: MYCSP_05745.
* Folinic acid <=> 5,10-Methenyltetrahydrofolate. ATP + Folinic acid + H+ <=> ADP + Orthophosphate + 5,10-Methenyltetrahydrofolate (R02301, EC 6.3.3.2). Catalysed by 5-formyltetrahydrofolate cyclo-ligase: MYCSP_04725.
* Tetrahydrofolate <=> 10-Formyltetrahydrofolate. L-Methionyl-tRNA + 10-Formyltetrahydrofolate <=> Tetrahydrofolate + N-Formylmethionyl-tRNA (R03940, EC 2.1.2.9). Catalysed by methionyl-tRNA formyltransferase: MYCSP_12525.
* Tetrahydrofolate <=> 5,10-Methenyltetrahydrofolate. 5'-Phosphoribosylglycinamide + 5,10-Methenyltetrahydrofolate + H2O <=> 5'-Phosphoribosyl-N-formylglycinamide + Tetrahydrofolate (R04326, EC 2.1.2.2). Catalysed by phosphoribosylglycinamide formyltransferase 1: MYCSP_04610.
* Folate <=> Tetrahydrofolate. Tetrahydrofolate + 2 NADP+ <=> Folate + 2 NADPH + 2 H+ (R00940, EC 1.5.1.3). Catalysed by dihydrofolate reductase: MYCSP_13990.
* Dihydrofolate <=> Folate. Dihydrofolate + NADP+ <=> Folate + NADPH + H+ (R02236, EC 1.5.1.3). Catalysed by dihydrofolate reductase: MYCSP_13990.
* L-Methionine <=> Methanethiol. O-Acetyl-L-homoserine + Methanethiol <=> L-Methionine + Acetate (R00651, EC 2.5.1.49). Catalysed by O-acetylhomoserine (thiol)-lyase: MYCSP_17005.
* Thiosulfate <=> Sulfite. Thiosulfate + Cyanide ion <=> Sulfite + Thiocyanate (R01931, EC 2.8.1.1). Catalysed by thiosulfate/3-mercaptopyruvate sulfurtransferase: MYCSP_00370, MYCSP_03260, MYCSP_16770.
* Adenylyl sulfate <=> P1,P4-Bis(5'-adenosyl)tetraphosphate. Adenylyl sulfate + ATP <=> Sulfate + P1,P4-Bis(5'-adenosyl)tetraphosphate (R01618, EC 2.7.7.53). Catalysed by ATP adenylyltransferase: MYCSP_13040.
* AMP <=> Adenosine. ATP + Adenosine <=> ADP + AMP (R00185, EC 2.7.1.20). Catalysed by adenosine kinase: MYCSP_08555.
* Adenosine <=> Adenine. Adenosine + H2O <=> Adenine + D-Ribose (R01245, EC 3.2.2.1). Catalysed by purine nucleosidase: MYCSP_17125.
* Adenosine <=> Adenine. Adenosine + Orthophosphate <=> Adenine + alpha-D-Ribose 1-phosphate (R01561, EC 2.4.2.1). Catalysed by purine-nucleoside phosphorylase: MYCSP_16865; purine-nucleoside/S-methyl-5'-thioadenosine phosphorylase / adenosine deaminase: MYCSP_08840.
* AMP <=> Adenine. AMP + Diphosphate <=> Adenine + 5-Phospho-alpha-D-ribose 1-diphosphate (R00190, EC 2.4.2.7). Catalysed by adenine phosphoribosyltransferase: MYCSP_12940.
* P1,P4-Bis(5'-adenosyl)tetraphosphate <=> ADP. ADP + ATP <=> Orthophosphate + P1,P4-Bis(5'-adenosyl)tetraphosphate (R00126, EC 2.7.7.53). Catalysed by ATP adenylyltransferase: MYCSP_13040.
* ATP <=> 3',5'-Cyclic AMP. ATP <=> 3',5'-Cyclic AMP + Diphosphate (R00089, EC 4.6.1.1). Catalysed by adenylate cyclase: MYCSP_02035, MYCSP_21060, MYCSP_22230.
* dATP <=> dADP. dATP + Pyruvate <=> dADP + Phosphoenolpyruvate (R01138, EC 2.7.1.40). Catalysed by pyruvate kinase: MYCSP_11725.
* dADP <=> dAMP. ATP + dAMP <=> ADP + dADP (R01547, EC 2.7.4.3). Catalysed by adenylate kinase: MYCSP_17465.
* Deoxyadenosine <=> Deoxyinosine. Deoxyadenosine + H2O <=> Deoxyinosine + Ammonia (R02556, EC 3.5.4.4). Catalysed by adenosine deaminase: MYCSP_16925.
* Deoxyadenosine <=> Adenine. Deoxyadenosine + Orthophosphate <=> Adenine + 2-Deoxy-D-ribose 1-phosphate (R02557, EC 2.4.2.1). Catalysed by purine-nucleoside phosphorylase: MYCSP_16865.
* Dimethyl sulfone <=> Methanesulfonic acid. Dimethyl sulfone + 2 Reduced FMN + 2 Oxygen <=> Methanesulfonic acid + Formaldehyde + 2 FMN + 2 H2O (R10203, EC 1.14.14.35). Catalysed by dimethylsulfone monooxygenase: MYCSP_04595.
